One subsystem of The Consensus Genome-Scale Metabolic Model of Yeast (hongzhonglu/digital_cell_course), a genome-scale metabolic model of Saccharomyces cerevisiae S288C: 3 reactions and 1 gene.

1. ADP-ribose 2,3-cyclic phosphodiesterase, EC 3.1.4.37
   2',3'-cyclic AMP + H2O → adenosine 2'-phosphate + H+  (cytoplasm)
   Genes: CPD1
   Evidence: PMID 10734185
   Note: model.S(601,134) curated (PR #222)

2. cyclic phosphodiesterase, EC 3.1.4.37
   H2O + 2',3'-cyclic UMP → H+ + uridine 2'-phosphate  (cytoplasm)
   Genes: CPD1
   Note: added after the Biolog update (PR #149); rhea:37239;2',3'-cyclic UMP_P Source

3. cyclic phosphodiesterase, EC 3.1.4.37
   H2O + 2',3'-cyclic CMP → H+ + cytidine 2'-phosphate  (cytoplasm)
   Genes: CPD1
   Note: added after the Biolog update (PR #149); rhea:41956;cytidine 2'-phosphate_P Source

Subsystem: Cyclic nucleotide metabolism